One subsystem of SRR9222178.asm1 (Gibbons-Lab/2021_microbiome_course_data), a genome-scale metabolic model of an organism or community that the file does not name: 18 reactions and 10 genes.
The model file names no subsystems; reactions are grouped by the subsystem or pathway that their identifiers have in BiGG, VMH, KEGG or MetaCyc, so a group may be only a fragment of its pathway.

1. Ampicilin  transport out via proton antiport TtgABC system  cytoplasmexternal
   Ampicillin [cytosol] + H+ [periplasm] → Ampicillin [extracellular space] + H+ [cytosol]
   Genes: (k141_135_29 and k141_135_30 and k141_135_31) or (k141_72_2 and k141_72_3 and k141_72_4)

2. Ampicilin  transport out via proton antiport TtgABC system  periplasmexternal
   Ampicillin [periplasm] + H+ [periplasm] → Ampicillin [extracellular space] + H+ [cytosol]
   Genes: (k141_135_29 and k141_135_30 and k141_135_31) or (k141_72_2 and k141_72_3 and k141_72_4)

3. Chloramphenicol extrusion
   Chloramphenicol [cytosol] + H+ [periplasm] → Chloramphenicol [extracellular space] + H+ [cytosol]
   Genes: (k141_135_29 and k141_135_30 and k141_135_31) or (k141_72_2 and k141_72_3 and k141_72_4)

4. Chloramphenicol extrusion via ABC system
   ATP [cytosol] + Chloramphenicol [cytosol] + H2O [cytosol] → ADP [cytosol] + Chloramphenicol [extracellular space] + H+ [cytosol] + Phosphate [cytosol]
   Genes: k141_189_23

5. Formaldehyde extrusion pump
   Formaldehyde [cytosol] + H+ [periplasm] → Formaldehyde [extracellular space] + H+ [cytosol]
   Genes: k141_70_6 and k141_72_2

6. Formaldehyde extrusion  pp
   Formaldehyde [cytosol] + H+ [periplasm] → Formaldehyde [periplasm] + H+ [cytosol]
   Genes: k141_118_84

7. Indole transport out via proton antiport  cytosolexternal
   H+ [periplasm] + Indole [cytosol] → H+ [cytosol] + Indole [extracellular space]
   Genes: (k141_135_29 and k141_135_30 and k141_135_31) or (k141_72_2 and k141_72_3 and k141_72_4)

8. Indole transport out via proton antiport  periplasmexternal
   H+ [periplasm] + Indole [periplasm] → H+ [cytosol] + Indole [extracellular space]
   Genes: (k141_135_29 and k141_135_30 and k141_135_31) or (k141_72_2 and k141_72_3 and k141_72_4)

9. M xylene  transport out via proton antiport  cytosolexternal
   H+ [periplasm] + M-Xylene [cytosol] → H+ [cytosol] + M-Xylene [extracellular space]
   Genes: (k141_135_29 and k141_135_30 and k141_135_31) or (k141_72_2 and k141_72_3 and k141_72_4)

10. M xylene transport out via proton antiport  periplasmexternal
   H+ [periplasm] + M-Xylene [periplasm] → H+ [cytosol] + M-Xylene [extracellular space]
   Genes: (k141_135_29 and k141_135_30 and k141_135_31) or (k141_72_2 and k141_72_3 and k141_72_4)

11. Phenylethanol extrusiont via ABC system
   ATP [cytosol] + H2O [cytosol] + Phenylethyl alcohol [cytosol] → ADP [cytosol] + H+ [cytosol] + Phenylethyl alcohol [extracellular space] + Phosphate [cytosol]
   Genes: k141_189_23

12. P xylene  transport out via proton antiport  cytosolexternal
   H+ [periplasm] + P-methyltoluene [cytosol] → H+ [cytosol] + P-methyltoluene [extracellular space]
   Genes: (k141_135_29 and k141_135_30 and k141_135_31) or (k141_72_2 and k141_72_3 and k141_72_4)

13. P xylene transport out via proton antiport  periplasmexternal
   H+ [periplasm] + P-methyltoluene [periplasm] → H+ [cytosol] + P-methyltoluene [extracellular space]
   Genes: (k141_135_29 and k141_135_30 and k141_135_31) or (k141_72_2 and k141_72_3 and k141_72_4)

14. Toluene  transport out via proton antiport  cytosolexternal
   H+ [periplasm] + Toluene [cytosol] → H+ [cytosol] + Toluene [extracellular space]
   Genes: (k141_135_29 and k141_135_30 and k141_135_31) or (k141_72_2 and k141_72_3 and k141_72_4)

15. Toluene  transport out via proton antiport  cytosolperiplasm
   H+ [periplasm] + Toluene [cytosol] → H+ [cytosol] + Toluene [periplasm]
   Genes: k141_135_54

16. Toluene transport out via proton antiport  periplasmexternal
   H+ [periplasm] + Toluene [periplasm] → H+ [cytosol] + Toluene [extracellular space]
   Genes: (k141_135_29 and k141_135_30 and k141_135_31) or (k141_72_2 and k141_72_3 and k141_72_4)

17. Tetracycline transport via TtgABC  system
   H+ [periplasm] + Tetracycline [cytosol] → H+ [cytosol] + Tetracycline [extracellular space]
   Genes: (k141_135_29 and k141_135_30 and k141_135_31) or (k141_72_2 and k141_72_3 and k141_72_4)

18. Tetracycline Efflux  MSF
   H+ [periplasm] + Tetracycline [cytosol] → H+ [cytosol] + Tetracycline [periplasm]
   Genes: k141_135_54

Genes: k141_135_29, k141_135_30, k141_135_31, k141_72_2, k141_72_3, k141_72_4, k141_189_23, k141_70_6, k141_118_84, k141_135_54

Subsystem: Transport, solvent extrusion